Cardiolipin Biosynthesis CL(a-13:0/a-15:0/i-22:0/i-14:0) (SMP0044261, PW045165)

Organism: Homo sapiens
Category: Disease

Summary
Cardiolipin (CL) is an important component of the inner mitochondrial membrane where it constitutes about 20% of the total lipid composition. It is essential for the optimal function of numerous enzymes that are involved in mitochondrial energy metabolism. (Wikipedia) Cardiolipin biosynthesis occurs mainly in the mitochondria, but there also exists an alternative synthesis route for CDP-diacylglycerol that takes place in the endoplasmic reticulum. This second route may supplement this pathway. All membrane-localized enzymes are coloured dark green in the image. First, dihydroxyacetone phosphate (or glycerone phosphate) from glycolysis is used by the cytosolic enzyme glycerol-3-phosphate dehydrogenase [NAD(+)] to synthesize sn-glycerol 3-phosphate. Second, the mitochondrial outer membrane enzyme glycerol-3-phosphate acyltransferase esterifies an acyl-group to the sn-1 position of sn-glycerol 3-phosphate to form 1-acyl-sn-glycerol 3-phosphate (lysophosphatidic acid or LPA). Third, the enzyme 1-acyl-sn-glycerol-3-phosphate acyltransferase converts LPA into phosphatidic acid (PA or 1,2-diacyl-sn-glycerol 3-phosphate) by esterifying an acyl-group to the sn-2 position of the glycerol backbone. PA is then transferred to the inner mitochondrial membrane to continue cardiolipin synthesis. Fourth, magnesium-dependent phosphatidate cytidylyltransferase catalyzes the conversion of PA into CDP-diacylglycerol. Fifth, CDP-diacylglycerol--glycerol-3-phosphate 3-phosphatidyltransferase synthesizes phosphatidylglycerophosphate (PGP). Sixth, phosphatidylglycerophosphatase and protein-tyrosine phosphatase dephosphorylates PGP to form phosphatidylglycerol (PG). Last, cardiolipin synthase catalyzes the synthesis of cardiolipin by transferring a phosphatidyl group from a second CDP-diacylglycerol to PG. It requires a divalent metal cation cofactor. Newly synthesized cardiolipins undergo remodeling, a process carried out by the enzyme tafazzin. A mutated tafazzin gene disrupts this post-synthetic remodeling and causes Barth syndrome (BTHS), an X-linked human disease (PMID: 16973164). BTHS patients seem to lack acyl specificity and consequently, many potential cardiolipin species can exist (PMID: 16226238).

Reactions and transport
1. NADH + Dihydroxyacetone phosphate + Hydrogen Ion => NAD + Glycerol 3-phosphate; enzyme: Glycerol-3-phosphate dehydrogenase [NAD(+)], cytoplasmic (GPD1)
2. Anteisotridecanoyl-CoA + Glycerol 3-phosphate => Coenzyme A + LPA(a-13:0/0:0); enzyme: Glycerol-3-phosphate acyltransferase 1, mitochondrial (GPAM)
3. Anteisopentadecanoyl-CoA + LPA(a-13:0/0:0) => Coenzyme A + PA(a-13:0/a-15:0); enzyme: 1-acyl-sn-glycerol-3-phosphate acyltransferase epsilon (AGPAT5)
4. Cytidine triphosphate + PA(a-13:0/a-15:0) => CDP-DG(a-13:0/a-15:0) + Pyrophosphate; enzyme: Phosphatidate cytidylyltransferase 2 (CDS2); EC 2.7.7.41
5. CDP-DG(a-13:0/a-15:0) + Glycerol 3-phosphate => Cytidine monophosphate + PGP(a-13:0/a-15:0); enzyme: CDP-diacylglycerol--glycerol-3-phosphate 3-phosphatidyltransferase, mitochondrial (PGS1); EC 2.7.8.5
6. Water + PGP(a-13:0/a-15:0) => PG(a-13:0/a-15:0) + Phosphate; enzyme: Phosphatidylglycerophosphatase and protein-tyrosine phosphatase 1 (PTPMT1)
7. PG(a-13:0/a-15:0) + CDP-DG(i-22:0/i-14:0) => Cytidine monophosphate + CL(a-13:0/a-15:0/i-22:0/i-14:0); enzyme: Cardiolipin synthase (CRLS1)

Linked pathways
Glycolysis via Dihydroxyacetone phosphate

Proteins
Phosphatidate cytidylyltransferase 2 (CDS2, O95674); Cardiolipin synthase (CRLS1, Q9UJA2); CDP-diacylglycerol--glycerol-3-phosphate 3-phosphatidyltransferase, mitochondrial (PGS1, Q32NB8); Glycerol-3-phosphate acyltransferase 1, mitochondrial (GPAM, Q9HCL2); Glycerol-3-phosphate dehydrogenase [NAD(+)], cytoplasmic (GPD1, P21695); Phosphatidylglycerophosphatase and protein-tyrosine phosphatase 1 (PTPMT1, Q8WUK0); 1-acyl-sn-glycerol-3-phosphate acyltransferase epsilon (AGPAT5, Q9NUQ2)

Metabolites
Anteisopentadecanoyl-CoA; Anteisotridecanoyl-CoA; CDP-DG(a-13:0/a-15:0); CDP-DG(i-22:0/i-14:0); CL(a-13:0/a-15:0/i-22:0/i-14:0); Coenzyme A; Cytidine monophosphate; Cytidine triphosphate; Dihydroxyacetone phosphate; Glycerol 3-phosphate; Hydrogen Ion; LPA(a-13:0/0:0); NAD; NADH; PA(a-13:0/a-15:0); PG(a-13:0/a-15:0); PGP(a-13:0/a-15:0); Phosphate; Pyrophosphate; Water

References
PMID 16678169, PMID 21173190, PMID 22409430, PMID 18238778, PMID 16460752, PMID 24549054, PMID 7772607, PMID 14702039, PMID 17974005